Gut microbiome atlas model msp_0259: Reactions with no subsystem (part 2 of 2)
Organism: Coprococcus comes (metagenomic species pangenome msp_0259)
399 reactions.

207. Undecaprenyl-diphospho-N-acetylmuramoyl-(N-acetylglucosamine)- (rxn03406), EC 6.3.1.2
   ATP + NH3 + Undecaprenyl-diphospho-N-acetylmuramoyl-(N-acetylglucosamine)-L-alanyl-D-glutamyl-L-lysyl-D-alanyl-D-alanine → ADP + Phosphate + H+ + Undecaprenyl-diphospho-N-acetylmuramoyl-(N-acetylglucosamine)-L-alanyl-D-glutaminyl-L-lysyl-D-alanyl-D-alanine  (cytosol)

208. rxn04286
   dTDP-4-oxo-6-deoxy-D-glucose ⇌ dTDP-3-oxo-6-deoxy-D-glucose  (cytosol)

209. di-trans,poly-cis-decaprenyl-diphosphate:isopentenyl-diphosphate (rxn05030), EC 2.5.1.31
   Isopentenyldiphosphate + all trans Decaprenyl diphosphate → PPi + Bactoprenyl diphosphate  (cytosol)

210. murein polymerizing transglycosylase 2 (three linked units) (rxn08958)
   Undecaprenyl-diphospho-N-acetylmuramoyl--N-acetylglucosamine-L-ala-D-glu-meso-2-6-diaminopimeloyl-D-ala-D-ala + two linked disacharide pentapeptide murein units (uncrosslinked, middle of chain) ⇌ Bactoprenyl diphosphate + three linked disacharide pentapeptide murein units (uncrosslinked, middle of chain)  (cytosol)

211. murein crosslinking transpeptidase 1A:(A2pm->D-ala) (periplasm) (rxn08889)
   three linked disacharide pentapeptide murein units (uncrosslinked, middle of chain) ⇌ 2 D-Alanine + three disacharide linked murein units (pentapeptide crosslinked tetrapeptide (A2pm->D-ala) tetrapeptide corsslinked tetrapeptide (A2pm->D-ala)) (middle of chain)  (cytosol)

212. murein D,D-carboxypeptidase (murein5px4p) (periplasm) (rxn08890), EC 3.4.16.4
   H2O + two disacharide linked murein units, pentapeptide crosslinked tetrapeptide (A2pm->D-ala) (middle of chain) ⇌ D-Alanine + two disacharide linked murein units, tetrapeptide corsslinked tetrapeptide (A2pm->D-ala) (middle of chain)  (cytosol)

213. murein D,D-carboxypeptidase (murein5px4px4p) (periplasm) (rxn08891), EC 3.4.16.4
   H2O + three disacharide linked murein units (pentapeptide crosslinked tetrapeptide (A2pm->D-ala) tetrapeptide corsslinked tetrapeptide (A2pm->D-ala)) (middle of chain) ⇌ D-Alanine + three disacharide linked murein units (tetrapeptide crosslinked tetrapeptide (A2pm->D-ala) & tetrapeptide corsslinked tetrapeptide (A2pm->D-ala)) (middle of chain)  (cytosol)

214. murein D,D-carboxypeptidase (murein5p5p) (periplasm) (rxn08892), EC 3.4.16.4
   H2O + two linked disacharide pentapeptide murein units (uncrosslinked, middle of chain) ⇌ D-Alanine + two linked disacharide pentapeptide and tetrapeptide murein units (uncrosslinked, middle of chain)  (cytosol)

215. murein D,D-carboxypeptidase (murein5p4p) (periplasm) (rxn08893), EC 3.4.16.4
   H2O + two linked disacharide pentapeptide and tetrapeptide murein units (uncrosslinked, middle of chain) ⇌ D-Alanine + two linked disacharide tetrapeptide murein units (uncrosslinked, middle of chain)  (cytosol)

216. murein D,D-carboxypeptidase (murein5p3p) (periplasm) (rxn08894), EC 3.4.16.4
   H2O + two linked disacharide pentapeptide and tripeptide murein units (uncrosslinked, middle of chain) ⇌ D-Alanine + two linked disacharide tetrapeptide and tripeptide murein units (uncrosslinked, middle of chain)  (cytosol)

217. murein L,D-carboxypeptidase (murein4p3p) (periplasm) (rxn08929), EC 3.4.17.13
   H2O + two linked disacharide tetrapeptide and tripeptide murein units (uncrosslinked, middle of chain) ⇌ D-Alanine + two linked disacharide tripeptide murein units (uncrosslinked, middle of chain)  (cytosol)

218. murein D,D-endopeptidase (murein5px4p) (periplasm) (rxn08897)
   H2O + two disacharide linked murein units, pentapeptide crosslinked tetrapeptide (A2pm->D-ala) (middle of chain) ⇌ two linked disacharide pentapeptide and tetrapeptide murein units (uncrosslinked, middle of chain)  (cytosol)

219. 5'-ribonucleotide phosphohydrolase (rxn05050), EC 3.1.3.5
   H2O + 5'-Ribonucleotide → Phosphate + H+ + Ribonucleoside  (cytosol)

220. S-prenyl-L-cysteine:oxygen oxidoreductase (rxn05089), EC 1.8.3.5
   H2O + O2 + Prenyl-L-cysteine → H2O2 + L-Cysteine + Prenal  (cytosol)

221. Chloride:hydrogen-peroxide oxidoreductase (rxn05762), EC 1.11.1.10
   H2O2 + 2 Cl- + 2 RH ⇌ 2 H2O + 2 RCl  (cytosol)

222. chloride:hydrogen-peroxide oxidoreductase (rxn13963), EC 1.11.1.10
   H2O2 + Cl- + RH ⇌ 2 H2O + RCl  (cytosol)

223. Aldehyde:NAD+ oxidoreductase (rxn05853), EC 1.2.1.3
   H2O + NAD + RCHO → NADH + Carboxylic acid + 2 H+  (cytosol)

224. 3-Acylpyruvate acylhydrolase (rxn05856), EC 3.7.1.5
   H2O + 3-Acylpyruvate → Pyruvate + Carboxylic acid + H+  (cytosol)

225. Secondary_alcohol:NAD+ oxidoreductase (rxn05872), EC 1.1.1.1
   NADH + H+ + Ketone → NAD + Secondary alcohol  (cytosol)

226. Carboxylic-ester hydrolase (rxn05878), EC 3.1.1.1
   H2O + Carboxylic ester → Carboxylic acid + Alcohol + H+  (cytosol)

227. Dethiobiotin:sulfur sulfurtransferase (rxn05927), EC 2.8.1.6
   2 S-Adenosyl-L-methionine + S + Dethiobiotin → 2 L-Methionine + BIOT + 2 5'-Deoxyadenosine  (cytosol)

228. L-Histidinal:NAD+ oxidoreductase (rxn05934), EC 1.1.1.23
   2 NADH + H+ + L-Histidine → H2O + 2 NAD + L-Histidinal  (cytosol)

229. 2-Lysophosphatidylcholine acylhydrolase (rxn05962), EC 3.1.1.5
   2 H2O + Lecithin → 2 Carboxylic acid + 2 H+ + Glycerophosphocholine  (cytosol)

230. (S)-2-Hydroxy-acid:oxygen 2-oxidoreductase (rxn05979), EC 1.1.3.15
   O2 + (S)-2-Hydroxyacid → H2O2 + 2-Oxo acid  (cytosol)

231. rxn05778, EC 1.4.1.1, 1.4.1.2, 1.4.1.3, 1.4.1.4, 1.4.1.5, 1.4.1.7, 1.4.1.8, 1.4.1.9, 1.4.1.10, 1.4.1.12, 1.4.1.15, 1.4.1.19, 1.4.1.20
   NADH + NH3 + 2-Oxo acid → H2O + NAD + alpha-Amino acid  (cytosol)

232. rxn05779, EC 1.4.1.1, 1.4.1.2, 1.4.1.3, 1.4.1.4, 1.4.1.5, 1.4.1.7, 1.4.1.8, 1.4.1.9, 1.4.1.10, 1.4.1.12, 1.4.1.15, 1.4.1.19, 1.4.1.20
   NADPH + NH3 + 2-Oxo acid → H2O + NADP + alpha-Amino acid  (cytosol)

233. triacylglycerol acylhydrolase (rxn05990), EC 3.1.1.3, 3.1.1.34, 3.1.1.79
   H2O + Triglyceride → Carboxylic acid + H+ + 1,2-Diacyl-sn-glycerol  (cytosol)

234. 1,2-Diacyl-sn-glycerol acylhydrolase (rxn06218), EC 3.1.1.3
   H2O + 1,2-Diacyl-sn-glycerol → Carboxylic acid + H+ + 2-Glyceride  (cytosol)

235. acyl-[acyl-carrier-protein]:NAD+ oxidoreductase (rxn05994), EC 1.3.1.9
   NADH + H+ + trans-2,3-Dehydroacyl-[acyl-carrier protein] → NAD + Acyl-[acyl-carrier protein]  (cytosol)

236. NADH:ubiquinone oxidoreductase (rxn06108), EC 1.6.5.3
   NADH + H+ + Q → NAD + QH2  (cytosol)

237. 1-Haloalkane halidohydrolase (rxn06155), EC 3.8.1.5
   H2O + 1-Haloalkane ⇌ H+ + 1-Alcohol + Halide  (cytosol)

238. (S)-2-haloacid halidohydrolase (rxn06500), EC 3.8.1.2, 3.8.1.10
   H2O + (S)-2-Haloacid ⇌ 2 H+ + Halide + (R)-2-Hydroxyacid  (cytosol)

239. rxn06285, EC 2.1.1.72
   S-Adenosyl-L-methionine + DNA adenine → S-Adenosyl-homocysteine + H+ + DNA 6-methylaminopurine  (cytosol)

240. tRNA-uridine uracilmutase (rxn06298), EC 5.4.99.12
   tRNA uridine → tRNA pseudouridine  (cytosol)

241. (3R)-3-Hydroxyacyl-CoA hydro-lyase (rxn06347), EC 4.2.1.17
   (R)-3-Hydroxyacyl-CoA ⇌ H2O + cis-2,3-Dehydroacyl-CoA  (cytosol)

242. tRNA-guanine:queuine tRNA-ribosyltransferase (rxn06485), EC 2.4.2.29
   Base Q + tRNA guanine → H+ + Guanine + tRNA queuine  (cytosol)

243. NADH:protein-disulfide oxidoreductase (rxn06525), EC 1.8.1.8
   NAD + Protein dithiol → NADH + H+ + Protein disulfide  (cytosol)

244. NADPH:protein-disulfide oxidoreductase (rxn06526), EC 1.8.1.8
   NADP + Protein dithiol ⇌ NADPH + H+ + Protein disulfide  (cytosol)

245. UDPglucose:poly(glycerol-phosphate) alpha-D-glucosyltransferase (rxn06565), EC 2.4.1.52
   UDP-glucose + (Glycerophosphate)n ⇌ UDP + alpha-D-Glucosylpoly(glycerol phosphate)  (cytosol)

246. S-(2-Hydroxyacyl)glutathione hydrolase (rxn06584), EC 3.1.2.6
   H2O + S-(2-Hydroxyacyl)glutathione → GSH + 2-Hydroxy carboxylate  (cytosol)

247. arsenate reductase (rxn08171), EC 1.20.4.1
   2 GSH + 2 H+ + Arsenate ⇌ H2O + Oxidized glutathione + Arsenite  (cytosol)

248. S-Adenosyl-L-methionine:protein-L-isoaspartate O-methyltransferase (rxn06614), EC 2.1.1.77
   S-Adenosyl-L-methionine + Protein L-isoaspartate → S-Adenosyl-homocysteine + Protein L-isoaspartate methyl ester  (cytosol)

249. Aminoacyl-tRNA aminoacylhydrolase (rxn06624), EC 3.1.1.29
   H2O + N-Substituted aminoacyl-tRNA → H+ + tRNA + N-Substituted amino acid  (cytosol)

250. Digalactosyl-diacylglycerol galactohydrolase (rxn06701), EC 3.2.1.22
   H2O + DGDG → Galactose + MGDG  (cytosol)

251. D-Galactosyl-N-acetyl-D-galactosaminyl-(N-acetylneuraminyl)-D- (rxn06751), EC 3.2.1.23
   H2O + GM1 → Galactose + GM2  (cytosol)

252. Cyanoglycoside glucohydrolase (rxn06823), EC 3.2.1.21
   H2O + Cyanoglycoside → D-Glucose + Cyanohydrin  (cytosol)

253. UDP-glucose:1,2-diacyl-3-O-(alpha-D-glucopyranosyl)-sn-glycerol (rxn06869), EC 2.4.1.208
   UDP-glucose + 1,2-Diacyl-3-O-(alpha-D-glucopyranosyl)-sn-glycerol ⇌ UDP + Glcalpha1->2Glcalpha1->3acyl2Gro  (cytosol)

254. rxn06889, EC 1.1.1.1
   cis-3-Chloro-2-propene-1-ol → 2 H+ + cis-3-Chloroallyl aldehyde  (cytosol)

255. rubredoxin:superoxide oxidoreductase (rxn06958), EC 1.15.1.2
   2 H+ + O2- + Reduced rubredoxin ⇌ H2O2 + Oxidized rubredoxin  (cytosol)

256. rxn07056, EC 3.5.1.1, 3.5.1.2, 3.5.1.3, 3.5.1.4, 3.5.1.5, 3.5.1.6, 3.5.1.12, 3.5.1.19, 3.5.1.20, 3.5.1.29, 3.5.1.30, 3.5.1.35, 3.5.1.38, 3.5.1.42, 3.5.1.43, 3.5.1.44
   H2O + Amide → NH3 + Carboxylic acid  (cytosol)

257. rxn07846, EC 4.6.1.-
   2 GTP ⇌ 2 PPi + cdiGMP  (cytosol)

258. 3-oxoacyl-[acyl-carrier-protein] reductase (n-C12:1) (rxn07987), EC 1.1.1.100
   NADPH + H+ + 3-oxo-cis-dodec-5-enoyl-[acyl-carrier protein] → NADP + (R)-3-hydroxy-cis-dodec-5-enoyl-[acyl-carrier protein]  (cytosol)

259. 3-oxoacyl-[acyl-carrier-protein] reductase (n-C14:1) (rxn07989), EC 1.1.1.100
   NADPH + H+ + 3-oxo-cis-myristol-7-eoyl-[acyl-carrier protein] → NADP + (R)-3-hydroxy-cis-myristol-7-eoyl-[acyl-carrier protein]  (cytosol)

260. 3-oxoacyl-[acyl-carrier-protein] reductase (n-C16:1) (rxn07991), EC 1.1.1.100
   NADPH + H+ + 3-oxo-cis-palm-9-eoyl-[acyl-carrier protein] → NADP + (R)-3-hydroxy-cis-palm-9-eoyl-[acyl-carrier protein]  (cytosol)

261. 3-oxoacyl-[acyl-carrier-protein] reductase (n-C18:0) (rxn07992), EC 1.1.1.100
   NADPH + H+ + 3-Oxooctadecanoyl-[acyl-carrier protein] → NADP + R-3-Hydroxyoctadecanoyl-acyl-carrierprotein-  (cytosol)

262. 3-oxoacyl-[acyl-carrier-protein] reductase (n-C18:1) (rxn07993), EC 1.1.1.100
   NADPH + H+ + 3-oxo-cis-vacc-11-enoyl-[acyl-carrier protein] → NADP + (R)-3-hydroxy-cis-vacc-11-enoyl-[acyl-carrier protein]  (cytosol)

263. 3-oxoacyl-[acyl-carrier-protein] reductase (n-C4:0) (rxn07994), EC 1.1.1.100
   NADPH + H+ + Acetoacetyl-ACP → NADP + (R)-3-Hydroxyacyl-[acyl-carrier protein]  (cytosol)

264. N-acetyl-D-galactosamine 1-phosphatase (periplasm) (rxn08035), EC 3.1.3.10
   H2O + N-Acetyl-D-galactosamine 1-phosphate → Phosphate + H+ + N-Acetyl-D-chondrosamine  (cytosol)

265. N-acetyl-D-glucosamine 1-phosphatase (periplasm) (rxn08038), EC 3.1.3.10
   H2O + N-Acetyl-D-glucosamine1-phosphate → Phosphate + H+ + N-Acetyl-D-glucosamine  (cytosol)

266. Biotin synthase (rxn08180), EC 2.8.1.6
   S-Adenosyl-L-methionine + S + Dethiobiotin → L-Methionine + H+ + BIOT + 5'-Deoxyadenosine  (cytosol)

267. diacylglycerol kinase (n-C12:0) (rxn08294), EC 2.7.1.107
   ATP + 1,2-Diacyl-sn-glycerol didodecanoyl → ADP + 1,2-didodecanoyl-sn-glycerol 3-phosphate  (cytosol)

268. diacylglycerol kinase (n-C14:0) (rxn08295), EC 2.7.1.107
   ATP + 1,2-Diacyl-sn-glycerol ditetradecanoyl → ADP + 1,2-ditetradecanoyl-sn-glycerol 3-phosphate  (cytosol)

269. diacylglycerol kinase (n-C14:1) (rxn08296), EC 2.7.1.107
   ATP + 1,2-Diacyl-sn-glycerol ditetradec-7-enoyl → ADP + 1,2-ditetradec-7-enoyl-sn-glycerol 3-phosphate  (cytosol)

270. diacylglycerol kinase (n-C16:0) (rxn08297), EC 2.7.1.107
   ATP + 1,2-Diacyl-sn-glycerol dihexadecanoyl → ADP + 1,2-dihexadecanoyl-sn-glycerol 3-phosphate  (cytosol)

271. diacylglycerol kinase (n-C16:1) (rxn08298), EC 2.7.1.107
   ATP + 1,2-Diacyl-sn-glycerol dihexadec-9-enoyl → ADP + 1,2-dihexadec-9-enoyl-sn-glycerol 3-phosphate  (cytosol)

272. diacylglycerol kinase (n-C18:0) (rxn08299), EC 2.7.1.107
   ATP + 1,2-Diacyl-sn-glycerol dioctadecanoyl → ADP + 1,2-dioctadecanoyl-sn-glycerol 3-phosphate  (cytosol)

273. diacylglycerol kinase (n-C18:1) (rxn08300), EC 2.7.1.107
   ATP + 1,2-Diacyl-sn-glycerol dioctadec-11-enoyl → ADP + 1,2-dioctadec-11-enoyl-sn-glycerol 3-phosphate  (cytosol)

274. enoyl-[acyl-carrier-protein] reductase (NADH) (n-C12:1) (rxn08386), EC 1.3.1.9
   NADH + H+ + trans-3-cis-5-dodecenoyl-[acyl-carrier protein] → NAD + cis-dodec-5-enoyl-[acyl-carrier protein]  (cytosol)

275. enoyl-[acyl-carrier-protein] reductase (NADH) (n-C14:1) (rxn08390), EC 1.3.1.9
   NADH + H+ + trans-3-cis-7-myristoleoyl-[acyl-carrier protein] → NAD + Tetradecenoyl-ACP  (cytosol)

276. enoyl-[acyl-carrier-protein] reductase (NADH) (n-C16:1) (rxn08394), EC 1.3.1.9
   NADH + H+ + trans-3-cis-9-palmitoleoyl-[acyl-carrier protein] → NAD + Hexadecenoyl-ACP  (cytosol)

277. enoyl-[acyl-carrier-protein] reductase (NADH) (n-C18:0) (rxn08396), EC 1.3.1.9
   NADH + H+ + trans-octadec-2-enoyl-[acyl-carrier protein] → NAD + Octadecanoyl-ACP  (cytosol)

278. enoyl-[acyl-carrier-protein] reductase (NADH) (n-C18:1) (rxn08398), EC 1.3.1.9
   NADH + H+ + trans-3-cis-11-vacceoyl-[acyl-carrier protein] → NAD + Octadecenoyl-ACP  (cytosol)

279. 3-hydroxyacyl-CoA dehydratase (3-hydroxyoctadecanoyl-CoA) (rxn08413), EC 4.2.1.17
   H2O + (2E)-Octadecenoyl-CoA → (S)-3-Hydroxyoctadecanoyl-CoA  (cytosol)

280. D-galactose 1-phosphatase (rxn08571), EC 3.1.3.10
   H2O + D-Galactose 1-phosphate → Phosphate + H+ + Galactose  (cytosol)

281. Glycerophosphodiester phosphodiesterase (Glycerophosphoserine) (rxn08668), EC 3.1.4.46
   H2O + Glycerophosphoserine → L-Serine + Glycerol-3-phosphate  (cytosol)

282. Lysophospholipase L1 (2-acylglycerophosphoethanolamine, n-C12:0) (periplasm) (rxn08803), EC 3.1.1.5
   H2O + 1-Acyl-sn-glycero-3-phosphoethanolamine dodecanoyl → H+ + Glycerophosphoethanolamine + ddca  (cytosol)

283. Lysophospholipase L1 (2-acylglycerophosphoethanolamine, n-C14:0) (periplasm) (rxn08804), EC 3.1.1.5
   H2O + 1-Acyl-sn-glycero-3-phosphoethanolamine tetradecanoyl → H+ + Glycerophosphoethanolamine + Myristic acid  (cytosol)

284. Lysophospholipase L1 (2-acylglycerophosphoethanolamine, n-C14:1) (periplasm) (rxn08805), EC 3.1.1.5
   H2O + 1-Acyl-sn-glycero-3-phosphoethanolamine tetradec-7-enoyl → H+ + Glycerophosphoethanolamine + tetradecenoate  (cytosol)

285. Lysophospholipase L1 (2-acylglycerophosphoethanolamine, n-C16:0) (periplasm) (rxn08806), EC 3.1.1.5
   H2O + 1-Acyl-sn-glycero-3-phosphoethanolamine hexadecanoyl → H+ + Palmitate + Glycerophosphoethanolamine  (cytosol)

286. Lysophospholipase L1 (2-acylglycerophosphoethanolamine, n-C16:1) (periplasm) (rxn08807), EC 3.1.1.5
   H2O + 1-Acyl-sn-glycero-3-phosphoethanolamine hexadec-9-enoyl → H+ + Glycerophosphoethanolamine + hexadecenoate  (cytosol)

287. Lysophospholipase L1 (2-acylglycerophosphoethanolamine, n-C18:0) (periplasm) (rxn08808), EC 3.1.1.5
   H2O + H+ + L-2-Lysophosphatidylethanolamine → Glycerophosphoethanolamine + ocdca  (cytosol)

288. Lysophospholipase L1 (2-acylglycerophosphoethanolamine, n-C18:1) (periplasm) (rxn08809), EC 3.1.1.5
   H2O + L-2-Lysophosphatidylethanolamine → H+ + Glycerophosphoethanolamine + octadecenoate  (cytosol)

289. Lysophospholipase L1 (2-acylglycerophosphoglycerol, n-C12:0) (periplasm) (rxn08810), EC 3.1.1.5
   H2O + 1-Acyl-sn-glycero-3-phosphoglycerol dodecanoyl → H+ + ddca + Glycerophosphoglycerol  (cytosol)

290. Glycerophosphodiester phosphodiesterase (Glycerophosphoglycerol) (rxn08669), EC 3.1.4.46
   H2O + Glycerophosphoglycerol → Glycerol-3-phosphate + Glycerol  (cytosol)

291. Lysophospholipase L1 (2-acylglycerophosphoglycerol, n-C14:0) (periplasm) (rxn08811), EC 3.1.1.5
   H2O + 1-Acyl-sn-glycero-3-phosphoglycerol tetradecanoyl → H+ + Glycerophosphoglycerol + Myristic acid  (cytosol)

292. Lysophospholipase L1 (2-acylglycerophosphoglycerol, n-C14:1) (periplasm) (rxn08812), EC 3.1.1.5
   H2O + 1-Acyl-sn-glycero-3-phosphoglycerol tetradec-7-enoyl → H+ + Glycerophosphoglycerol + tetradecenoate  (cytosol)

293. Lysophospholipase L1 (2-acylglycerophosphoglycerol, n-C16:0) (periplasm) (rxn08813), EC 3.1.1.5
   H2O + 1-Acyl-sn-glycero-3-phosphoglycerol hexadecanoyl → H+ + Palmitate + Glycerophosphoglycerol  (cytosol)

294. Lysophospholipase L1 (2-acylglycerophosphoglycerol, n-C16:1) (periplasm) (rxn08814), EC 3.1.1.5
   H2O + 1-Acyl-sn-glycero-3-phosphoglycerol hexadec-9-enoyl → H+ + Glycerophosphoglycerol + hexadecenoate  (cytosol)

295. Lysophospholipase L1 (2-acylglycerophosphoglycerol, n-C18:0) (periplasm) (rxn08815), EC 3.1.1.5
   H2O + 1-Acyl-sn-glycero-3-phosphoglycerol octadecanoyl → H+ + ocdca + Glycerophosphoglycerol  (cytosol)

296. Lysophospholipase L1 (2-acylglycerophosphoglycerol, n-C18:1) (periplasm) (rxn08816), EC 3.1.1.5
   H2O + 1-Acyl-sn-glycero-3-phosphoglycerol octadec-11-enoyl → H+ + Glycerophosphoglycerol + octadecenoate  (cytosol)

297. Lysophospholipase L2 (2-acylglycerophosphotidate, n-C12:0) (rxn08817), EC 3.1.1.5
   H2O + 2-dodecanoyl-sn-glycerol 3-phosphate → H+ + Glycerol-3-phosphate + ddca  (cytosol)

298. Lysophospholipase L2 (2-acylglycerophosphotidate, n-C14:0) (rxn08818), EC 3.1.1.5
   H2O + 2-tetradecanoyl-sn-glycerol 3-phosphate → H+ + Glycerol-3-phosphate + Myristic acid  (cytosol)

299. Lysophospholipase L2 (2-acylglycerophosphotidate, n-C14:1) (rxn08819), EC 3.1.1.5
   H2O + 2-tetradec-7-enoyl-sn-glycerol 3-phosphate → H+ + Glycerol-3-phosphate + tetradecenoate  (cytosol)

300. Lysophospholipase L2 (2-acylglycerophosphotidate, n-C16:0) (rxn08820), EC 3.1.1.5
   H2O + 2-hexadecanoyl-sn-glycerol 3-phosphate → H+ + Glycerol-3-phosphate + Palmitate  (cytosol)

301. Lysophospholipase L2 (2-acylglycerophosphotidate, n-C16:1) (rxn08821), EC 3.1.1.5
   H2O + 2-hexadec-9-enoyl-sn-glycerol 3-phosphate → H+ + Glycerol-3-phosphate + hexadecenoate  (cytosol)

302. Lysophospholipase L2 (2-acylglycerophosphotidate, n-C18:0) (rxn08822), EC 3.1.1.5
   H2O + 2-octadecanoyl-sn-glycerol 3-phosphate → H+ + Glycerol-3-phosphate + ocdca  (cytosol)

303. Lysophospholipase L2 (2-acylglycerophosphotidate, n-C18:1) (rxn08823), EC 3.1.1.5
   H2O + 2-octadec-11-enoyl-sn-glycerol 3-phosphate → H+ + Glycerol-3-phosphate + octadecenoate  (cytosol)

304. Lysophospholipase L2 (2-acylglycerophosphoethanolamine, n-C12:0) (rxn08838), EC 3.1.1.5
   H2O + 2-Acyl-sn-glycero-3-phosphoethanolamine dodecanoyl → H+ + Glycerophosphoethanolamine + ddca  (cytosol)

305. Lysophospholipase L2 (2-acylglycerophosphoethanolamine, n-C14:0) (rxn08839), EC 3.1.1.5
   H2O + 2-Acyl-sn-glycero-3-phosphoethanolamine tetradecanoyl → H+ + Glycerophosphoethanolamine + Myristic acid  (cytosol)

306. Lysophospholipase L2 (2-acylglycerophosphoethanolamine, n-C14:1) (rxn08840), EC 3.1.1.5
   H2O + 2-Acyl-sn-glycero-3-phosphoethanolamine tetradec-7-enoyl → H+ + Glycerophosphoethanolamine + tetradecenoate  (cytosol)

307. Lysophospholipase L2 (2-acylglycerophosphoethanolamine, n-C16:0) (rxn08841), EC 3.1.1.5
   H2O + 2-Acyl-sn-glycero-3-phosphoethanolamine (n-C16:0) → H+ + Palmitate + Glycerophosphoethanolamine  (cytosol)

308. Lysophospholipase L2 (2-acylglycerophosphoethanolamine, n-C16:1) (rxn08842), EC 3.1.1.5
   H2O + 2-Acyl-sn-glycero-3-phosphoethanolamine hexadec-9-enoyl → H+ + Glycerophosphoethanolamine + hexadecenoate  (cytosol)

309. Lysophospholipase L2 (2-acylglycerophosphoethanolamine, n-C18:0) (rxn08843), EC 3.1.1.5
   H2O + 2-Acyl-sn-glycero-3-phosphoethanolamine (n-C18:0) → H+ + Glycerophosphoethanolamine + ocdca  (cytosol)

310. Lysophospholipase L2 (2-acylglycerophosphoethanolamine, n-C18:1) (rxn08844), EC 3.1.1.5
   H2O + 2-Acyl-sn-glycero-3-phosphoethanolamine octadec-11-enoyl → H+ + Glycerophosphoethanolamine + octadecenoate  (cytosol)

311. Lysophospholipase L2 (2-acylglycerophosphoglycerol, n-C12:0) (rxn08845), EC 3.1.1.5
   H2O + 2-Acyl-sn-glycero-3-phosphoglycerol dodecanoyl → H+ + ddca + Glycerophosphoglycerol  (cytosol)

312. Lysophospholipase L2 (2-acylglycerophosphoglycerol, n-C14:0) (rxn08846), EC 3.1.1.5
   H2O + 2-Acyl-sn-glycero-3-phosphoglycerol tetradecanoyl → H+ + Glycerophosphoglycerol + Myristic acid  (cytosol)

313. Lysophospholipase L2 (2-acylglycerophosphoglycerol, n-C14:1) (rxn08847), EC 3.1.1.5
   H2O + 2-Acyl-sn-glycero-3-phosphoglycerol tetradec-7-enoyl → H+ + Glycerophosphoglycerol + tetradecenoate  (cytosol)

314. Lysophospholipase L2 (2-acylglycerophosphoglycerol, n-C16:0) (rxn08848), EC 3.1.1.5
   H2O + 2-Acyl-sn-glycero-3-phosphoglycerol hexadecanoyl → H+ + Palmitate + Glycerophosphoglycerol  (cytosol)

315. Lysophospholipase L2 (2-acylglycerophosphoglycerol, n-C16:1) (rxn08849), EC 3.1.1.5
   H2O + 2-Acyl-sn-glycero-3-phosphoglycerol hexadec-9-enoyl → H+ + Glycerophosphoglycerol + hexadecenoate  (cytosol)

316. Lysophospholipase L2 (2-acylglycerophosphoglycerol, n-C18:0) (rxn08850), EC 3.1.1.5
   H2O + 2-Acyl-sn-glycero-3-phosphoglycerol octadecanoyl → H+ + ocdca + Glycerophosphoglycerol  (cytosol)

317. Lysophospholipase L2 (2-acylglycerophosphoglycerol, n-C18:1) (rxn08851), EC 3.1.1.5
   H2O + 2-Acyl-sn-glycero-3-phosphoglycerol octadec-11-enoyl → H+ + Glycerophosphoglycerol + octadecenoate  (cytosol)

318. murein L,D-carboxypeptidase (murein5px4p) (periplasm) (rxn08926), EC 3.4.17.13
   H2O + two disacharide linked murein units, pentapeptide crosslinked tetrapeptide (A2pm->D-ala) (middle of chain) ⇌ Ala-Ala + two disacharide linked murein units, tripeptide crosslinked tetrapeptide (A2pm->D-ala) (middle of chain)  (cytosol)

319. murein L,D-carboxypeptidase (murein5p5p) (periplasm) (rxn08928), EC 3.4.17.13
   H2O + two linked disacharide pentapeptide murein units (uncrosslinked, middle of chain) ⇌ Ala-Ala + two linked disacharide pentapeptide and tripeptide murein units (uncrosslinked, middle of chain)  (cytosol)

320. 5'-nucleotidase (dIMP) (rxn09010), EC 3.1.3.5
   H2O + dIMP → Phosphate + H+ + Deoxyinosine  (cytosol)

321. Nucleoside triphosphate tripolyhydrolase (rxn09016), EC 3.1.5.1
   H2O + GTP → H+ + Guanosine + Triphosphate  (cytosol)

322. polyphosphate kinase (rxn09176), EC 2.7.4.1
   ATP + Phosphate + H+ ⇌ ADP + PPi  (cytosol)

323. Phosphatidylserine decarboxylase (n-C12:0) (rxn09197), EC 4.1.1.65
   2 H+ + phosphatidylserine didodecanoyl ⇌ CO2 + phosphatidylethanolamine didodecanoyl  (cytosol)

324. Phosphatidylserine decarboxylase (n-C14:0) (rxn09198), EC 4.1.1.65
   2 H+ + phosphatidylserine ditetradecanoyl ⇌ CO2 + phosphatidylethanolamine ditetradecanoyl  (cytosol)

325. Phosphatidylserine decarboxylase (n-C14:1) (rxn09199), EC 4.1.1.65
   2 H+ + phosphatidylserine ditetradec-7-enoyl ⇌ CO2 + phosphatidylethanolamine ditetradec-7-enoyl  (cytosol)

326. Phosphatidylserine decarboxylase (n-C16:0) (rxn09200), EC 4.1.1.65
   2 H+ + phosphatidylserine dihexadecanoyl ⇌ CO2 + phosphatidylethanolamine dihexadecanoyl  (cytosol)

327. Phosphatidylserine decarboxylase (n-C16:1) (rxn09201), EC 4.1.1.65
   2 H+ + phosphatidylserine dihexadec-9-enoyl ⇌ CO2 + phosphatidylethanolamine dihexadec-9enoyl  (cytosol)

328. Phosphatidylserine decarboxylase (n-C18:0) (rxn09202), EC 4.1.1.65
   2 H+ + phosphatidylserine dioctadecanoyl ⇌ CO2 + phosphatidylethanolamine dioctadecanoyl  (cytosol)

329. Phosphatidylserine decarboxylase (n-C18:1) (rxn09203), EC 4.1.1.65
   2 H+ + phosphatidylserine dioctadec-11-enoyl ⇌ CO2 + phosphatidylethanolamine dioctadec-11-enoyl  (cytosol)

330. 1,4-alpha-glucan branching enzyme (rxn09399), EC 2.4.1.18
   Amylose ⇌ Glycogen  (cytosol)

331. cpd00155 phosphorylase (rxn05740), EC 2.4.1.1
   Phosphate + H+ + Glycogen ⇌ Glucose-1-phosphate + glycogen(n-1)  (cytosol)

332. glycogen phosphorylase (rxn10363), EC 2.4.1.1
   Phosphate + H+ + branching glycogen ⇌ Glucose-1-phosphate + glycogen(n-1)branch  (cytosol)

333. glycogen synthase (ADPGlc) (rxn08615), EC 2.4.1.21
   ADPglucose + glycogen(n-1) ⇌ ADP + Glycogen  (cytosol)

334. 1,4-alpha-glucan branching enzyme (glycogen -> bglycogen) (rxn08605), EC 2.4.1.18
   Glycogen ⇌ branching glycogen  (cytosol)

335. glutamate-5-semialdehyde dehydrogenase (rxn09412), EC 1.2.1.41
   NADH + L-Glutamyl 5-phosphate ⇌ NAD + Phosphate + L-Glutamate5-semialdehyde  (cytosol)

336. 3-hydroxyacyl-CoA dehydratase (3-hydroxyhexacosyl-CoA), peroxisomal (rxn09473), EC 4.2.1.17
   H2O + trans-Hexacos-2-enoyl-CoA ⇌ (S)-3-Hydroxyhexacosyl-CoA  (cytosol)

337. biotin synthase (rxn09531), EC 2.8.1.6
   S + Dethiobiotin → 2 H+ + BIOT  (cytosol)

338. 4-amino-5-hydroxymethyl-2-methylpyrimidine synthetase (rxn09633)
   AIR → Phosphate + Glycolaldehyde + Toxopyrimidine  (cytosol)

339. cytosine 5-methyltransferase (rxn09888), EC 2.1.1.37
   S-Adenosyl-L-methionine + Cytosine → S-Adenosyl-homocysteine + H+ + 5-Methylcytosine  (cytosol)

340. dihydroxy-acid dehydratase (2,3-dihydroxy-3-methylpentanoate) (rxn09889), EC 4.2.1.9
   2,3-Dihydroxy-3-methylvalerate → H2O + (R)-2-Oxo-3-methylpentanoate  (cytosol)

341. alpha-amylase (rxn09952), EC 3.2.1.1
   Starch ⇌ Dextrin  (cytosol)

342. alpha-N-arabinofuranosidase (rxn09988), EC 3.2.1.55
   2 H2O + Arabinan ⇌ 3 L-Arabinose  (cytosol)

343. xylan 1,4-beta-xylosidase (rxn09995), EC 3.2.1.37
   H2O + 1,4-beta-D-Xylan ⇌ Xylose  (cytosol)

344. dCMP deaminase (CMP) (rxn10054), EC 3.5.4.12
   H2O + CMP + H+ → NH3 + UMP  (cytosol)

345. NAD kinase (GTP) (rxn10056), EC 2.7.1.23
   NAD + GTP → NADP + GDP  (cytosol)

346. NAD kinase (dGTP) (rxn10058), EC 2.7.1.23
   NAD + dGTP → NADP + dGDP  (cytosol)

347. NAD kinase (dTTP) (rxn10060), EC 2.7.1.23
   NAD + TTP → NADP + dTDP  (cytosol)

348. cob(I)alamin adenosyltransferase (rxn10091), EC 2.5.1.17
   H2O + ATP + Cbl ⇌ Phosphate + PPi + Calomide  (cytosol)

349. Phosphatidylserine decarboxylase (Ecoli) (rxn10110), EC 4.1.1.65
   H+ + phosphatidylserine (Ecoli) → CO2 + Phosphatidylethanolamine (Ecoli)  (cytosol)

350. CDP-glycerol:poly(glycerophosphate) glycerophosphotransferase (rxn10192), EC 2.7.8.12
   45 CDPglycerol + N-Acetyl-beta-D-mannosaminyl-1,4-N-acetyl-D- glucosaminyldiphosphoundecaprenol → 45 CMP + Prenol-45n teichoic acid  (cytosol)

351. Poly(glycerol-phosphate) alpha-glucosyltransferase (rxn10193), EC 2.4.1.52
   45 UDP-glucose + Prenol-45n teichoic acid → 45 UDP + Prenol-45n teichoic acid-glucose substituted  (cytosol)

352. isoheptadecanoyl-phosphatidylserine decarboxylase (rxn10232), EC 4.1.1.65
   CO2 + Diisoheptadecanoylphosphatidylethanolamine → 2 H+ + Diisoheptadecanoylphosphatidylserine  (cytosol)

353. anteisoheptadecanoyl-phosphatidylserine decarboxylase (rxn10233), EC 4.1.1.65
   CO2 + Dianteisoheptadecanoylphosphatidylethanolamine → 2 H+ + Dianteisoheptadecanoylphosphatidylserine  (cytosol)

354. isotetradecanoyl-phosphatidylserine decarboxylase (rxn10234), EC 4.1.1.65
   CO2 + Diisotetradecanoylphosphatidylethanolamine → 2 H+ + Diisotetradecanoylphosphatidylserine  (cytosol)

355. isopentadecanoyl-phosphatidylserine decarboxylase (rxn10235), EC 4.1.1.65
   CO2 + Diisopentadecanoylphosphatidylethanolamine → 2 H+ + Diisopentadecanoylphosphatidylserine  (cytosol)

356. anteisopentadecanoyl-phosphatidylserine decarboxylase (rxn10236), EC 4.1.1.65
   CO2 + Dianteisopentadecanoylphosphatidylethanolamine → 2 H+ + Dianteisopentadecanoylphosphatidylserine  (cytosol)

357. isohexadecanoyl-phosphatidylserine decarboxylase (rxn10237), EC 4.1.1.65
   CO2 + Diisohexadecanoylphosphatidylethanolamine → 2 H+ + Diisohexadecanoylphosphatidylserine  (cytosol)

358. isoheptadecanoyl-Diacylglycerol kinase (rxn10253), EC 2.7.1.107
   ATP + 1,2-Diisoheptadecanoyl-sn-glycerol → ADP + 1,2-diisoheptadecanoyl-sn-glycerol 3-phosphate  (cytosol)

359. anteisoheptadecanoyl-Diacylglycerol kinase (rxn10254), EC 2.7.1.107
   ATP + 1,2-Dianteisoheptadecanoyl-sn-glycerol → ADP + 1,2-dianteisoheptadecanoyl-sn-glycerol 3-phosphate  (cytosol)

360. isotetradecanoyl-Diacylglycerol kinase (rxn10255), EC 2.7.1.107
   ATP + 1,2-Diisotetradecanoyl-sn-glycerol → ADP + 1,2-diisotetradecanoyl-sn-glycerol 3-phosphate  (cytosol)

361. isopentadecanoyl-Diacylglycerol kinase (rxn10256), EC 2.7.1.107
   ATP + 1,2-Diisopentadecanoyl-sn-glycerol → ADP + 1,2-diisopentadecanoyl-sn-glycerol 3-phosphate  (cytosol)

362. anteisopentadecanoyl-Diacylglycerol kinase (rxn10257), EC 2.7.1.107
   ATP + 1,2-Dianteisopentadecanoyl-sn-glycerol → ADP + 1,2-dianteisopentadecanoyl-sn-glycerol 3-phosphate  (cytosol)

363. isohexadecanoyl-Diacylglycerol kinase (rxn10258), EC 2.7.1.107
   ATP + 1,2-Diisohexadecanoyl-sn-glycerol → ADP + 1,2-diisohexadecanoyl-sn-glycerol 3-phosphate  (cytosol)

364. palmitoyl-lipoteichoic acid synthesis (n=24), linked, unsubstituted (rxn10289), EC 2.7.8.12
   24 CDPglycerol + Diglucosyl-1,2 dipalmitoylglycerol → 24 CMP + Palmitoyllipoteichoic acid (n=24), linked, unsubstituted  (cytosol)

365. palmitoyl-lipoteichoic acid synthesis (n=24), linked, glucose substituted (rxn10298), EC 2.4.1.52
   24 UDP-glucose + Palmitoyllipoteichoic acid (n=24), linked, unsubstituted → 24 UDP + Palmitoyllipoteichoic acid (n=24), linked, glucose substituted  (cytosol)

366. myristoyl-lipoteichoic acid synthesis (n=24), linked, unsubstituted (rxn10290), EC 2.7.8.12
   24 CDPglycerol + Diglucosyl-1,2 dimyristoylglycerol → 24 CMP + Myristoyllipoteichoic acid (n=24), linked, unsubstituted  (cytosol)

367. myristoyl-lipoteichoic acid synthesis (n=24), linked, glucose substituted (rxn10299), EC 2.4.1.52
   24 UDP-glucose + Myristoyllipoteichoic acid (n=24), linked, unsubstituted → 24 UDP + Myristoyllipoteichoic acid (n=24), linked, glucose substituted  (cytosol)

368. stearoyl-lipoteichoic acid synthesis (n=24), linked, unsubstituted (rxn10291), EC 2.7.8.12
   24 CDPglycerol + Diglucosyl-1,2 distearoylglycerol → 24 CMP + Stearoyllipoteichoic acid (n=24), linked, unsubstituted  (cytosol)

369. stearoyl-lipoteichoic acid synthesis (n=24), linked, glucose substituted (rxn10300), EC 2.4.1.52
   24 UDP-glucose + Stearoyllipoteichoic acid (n=24), linked, unsubstituted → 24 UDP + Stearoyllipoteichoic acid (n=24), linked, glucose substituted  (cytosol)

370. isoheptadecanoyl-lipoteichoic acid synthesis (n=24), linked, unsubstituted (rxn10292), EC 2.7.8.12
   24 CDPglycerol + Diglucosyl-1,2 diisoheptadecanoylglycerol → 24 CMP + Isoheptadecanoyllipoteichoic acid (n=24), linked, unsubstituted  (cytosol)

371. isoheptadecanoyl-lipoteichoic acid synthesis (n=24), linked, glucose substituted (rxn10301), EC 2.4.1.52
   24 UDP-glucose + Isoheptadecanoyllipoteichoic acid (n=24), linked, unsubstituted → 24 UDP + Isoheptadecanoyllipoteichoic acid (n=24), linked, glucose substituted  (cytosol)

372. anteisoheptadecanoyl-lipoteichoic acid synthesis (n=24), linked, unsubstituted (rxn10293), EC 2.7.8.12
   24 CDPglycerol + Diglucosyl-1,2 dianteisoheptadecanoylglycerol → 24 CMP + Anteisoheptadecanoyllipoteichoic acid (n=24), linked, unsubstituted  (cytosol)

373. anteisoheptadecanoyl-lipoteichoic acid synthesis (n=24), linked, glucose substituted (rxn10302), EC 2.4.1.52
   24 UDP-glucose + Anteisoheptadecanoyllipoteichoic acid (n=24), linked, unsubstituted → 24 UDP + Anteisoheptadecanoyllipoteichoic acid (n=24), linked, glucose substituted  (cytosol)

374. isotetradecanoyl-lipoteichoic acid synthesis (n=24), linked, unsubstituted (rxn10294), EC 2.7.8.12
   24 CDPglycerol + Diglucosyl-1,2 diisotetradecanoylglycerol → 24 CMP + Isotetradecanoyllipoteichoic acid (n=24), linked, unsubstituted  (cytosol)

375. isotetradecanoyl-lipoteichoic acid synthesis (n=24), linked, glucose substituted (rxn10303), EC 2.4.1.52
   24 UDP-glucose + Isotetradecanoyllipoteichoic acid (n=24), linked, unsubstituted → 24 UDP + Isotetradecanoyllipoteichoic acid (n=24), linked, glucose substituted  (cytosol)

376. isopentadecanoyl-lipoteichoic acid synthesis (n=24), linked, unsubstituted (rxn10295), EC 2.7.8.12
   24 CDPglycerol + Diglucosyl-1,2 diisopentadecanoylglycerol → 24 CMP + Isopentadecanoyllipoteichoic acid (n=24), linked, unsubstituted  (cytosol)

377. isopentadecanoyl-lipoteichoic acid synthesis (n=24), linked, glucose substituted (rxn10304), EC 2.4.1.52
   24 UDP-glucose + Isopentadecanoyllipoteichoic acid (n=24), linked, unsubstituted → 24 UDP + Isopentadecanoyllipoteichoic acid (n=24), linked, glucose substituted  (cytosol)

378. anteisopentadecanoyl-lipoteichoic acid synthesis (n=24), linked, unsubstituted (rxn10296), EC 2.7.8.12
   24 CDPglycerol + Diglucosyl-1,2 dianteisopentadecanoylglycerol → 24 CMP + Anteisopentadecanoyllipoteichoic acid (n=24), linked, unsubstituted  (cytosol)

379. anteisopentadecanoyl-lipoteichoic acid synthesis (n=24), linked, glucose substituted (rxn10305), EC 2.4.1.52
   24 UDP-glucose + Anteisopentadecanoyllipoteichoic acid (n=24), linked, unsubstituted → 24 UDP + Anteisopentadecanoyllipoteichoic acid (n=24), linked, glucose substituted  (cytosol)

380. isohexadecanoyl-lipoteichoic acid synthesis (n=24), linked, unsubstituted (rxn10297), EC 2.7.8.12
   24 CDPglycerol + Diglucosyl-1,2 diisohexadecanoylglycerol → 24 CMP + Isohexadecanoyllipoteichoic acid (n=24), linked, unsubstituted  (cytosol)

381. isohexadecanoyl-lipoteichoic acid synthesis (n=24), linked, glucose substituted (rxn10306), EC 2.4.1.52
   24 UDP-glucose + Isohexadecanoyllipoteichoic acid (n=24), linked, unsubstituted → 24 UDP + Isohexadecanoyllipoteichoic acid (n=24), linked, glucose substituted  (cytosol)

382. S-Adenosyl-L-methionine:tRNA (uracil-5-)-methyltransferase (rxn11547), EC 2.1.1.35
   S-Adenosyl-L-methionine + tRNA uridine → S-Adenosyl-homocysteine + H+ + tRNA containing thymine  (cytosol)

383. S-Adenosyl-L-methionine:tRNA (guanine-N1-)-methyltransferase (rxn11548), EC 2.1.1.31
   S-Adenosyl-L-methionine + tRNA guanine → S-Adenosyl-homocysteine + H+ + tRNA containing N1-methylguanine  (cytosol)

384. S-Adenosyl-L-methionine:tRNA (guanine-N7-)-methyltransferase (rxn11550), EC 2.1.1.33
   S-Adenosyl-L-methionine + tRNA guanine → S-Adenosyl-homocysteine + tRNA containing N7-methylguanine  (cytosol)

385. rxn11599, EC 3.5.2.6
   H2O + Penicillin G → H+ + Benzylpenicilloic acid  (cytosol)

386. S-Adenosyl-L-methionine:tRNA (uracil-5-)-methyltransferase (rxn11951), EC 2.1.1.35
   S-Adenosyl-L-methionine + tRNA UpsiC → S-Adenosyl-homocysteine + H+ + tRNA TpsiC  (cytosol)

387. ferrochelatase (rxn12218)
   Fe2+ + Protoporphyrin ⇌ Heme + 2 H+  (cytosol)

388. adenine phosphoribosyltransferase (rxn12778), EC 2.4.2.7
   PPi + AICAR ⇌ PRPP + C04051  (cytosol)

389. 3-Hydroxybutyryl-CoA-hydratase (rxn13420)
   H2O + Crotonyl-CoA ⇌ 3-Hydroxybutyryl-CoA  (cytosol)

390. 3-Hydroxybutyryl-CoA-reductase (rxn13421)
   NAD + 3-Hydroxybutyryl-CoA ⇌ NADH + H+ + Acetoacetyl-CoA  (cytosol)

391. ferredoxin-NADP reductase (rxn13705), EC 1.18.1.2
   NADP + H+ + ferrodoxin (reduced form 4:2) ⇌ NADPH + ferrodoxin (oxidized form 4:2)  (cytosol)

392. D-lactate dehydrogenase (rxn13717), EC 1.1.2.4
   D-Lactate + Menaquinone 7 → Pyruvate + mql7  (cytosol)

393. D-lactate dehydrogenase (rxn13718), EC 1.1.2.4
   D-Lactate + methylmenaquinone 7 → Pyruvate + methymenaquinol 7  (cytosol)

394. proline oxidase (rxn13741), EC 1.5.1.2
   L-Proline + Ubiquinone-8 → H+ + 1-Pyrroline-5-carboxylate + Ubiquinol-8  (cytosol)

395. Spermidine dehydrogenase (rxn13906)
   4-Aminobutanal + 1,3-Propanediamine + FADH2 → H2O + FAD + Spermidine  (cytosol)

396. Peptidoglycan subunit synthesis (rxn13936)
   2 Undecaprenyl-diphospho-N-acetylmuramoyl--N-acetylglucosamine-L-ala-D-glu-meso-2-6-diaminopimeloyl-D-ala-D-ala → 2 H+ + 2 Bactoprenyl diphosphate + two linked disacharide pentapeptide murein units (uncrosslinked, middle of chain)  (cytosol)

397. [enzyme]-S-sulfanylcysteine:tRNA-uridine sulfurtransferase(ATP-hydrolysing) (rxn14132), EC 2.8.1.4
   ATP + tRNA uridine + C15812 ⇌ PPi + AMP + C15811 + tRNA containing s2U  (cytosol)

398. ATP:[protein]-L-tyrosine O-phosphotransferase (receptor-type) (rxn06181), EC 2.7.10.1, 2.7.10.2, 2.7.12.1, 2.7.12.2
   ATP + Protein tyrosine → ADP + Protein tyrosine phosphate  (cytosol)

399. Protein-tyrosine-phosphate phosphohydrolase (rxn06182), EC 3.1.3.48
   H2O + Protein tyrosine phosphate → Phosphate + H+ + Protein tyrosine  (cytosol)